A KEGG organism pathway
Organism: Saccharolobus islandicus L.S.2.15 (Prokaryotes > Archaea > Thermoproteota > Saccharolobus)
The steps and any description are KEGG's general ones. This genome's genes are matched to them by orthology.

Reaction sequence 1:
1. 3-Methyl-2-oxobutanoic acid + Acetyl-CoA => alpha-Isopropylmalate. alpha-Isopropylmalate + CoA <=> Acetyl-CoA + 3-Methyl-2-oxobutanoic acid + H2O (R01213, EC 2.3.3.13). Catalysed by 2-isopropylmalate synthase: LS215_1332, LS215_2164.
2. alpha-Isopropylmalate <=> (2R,3S)-3-Isopropylmalate. alpha-Isopropylmalate <=> 2-Isopropylmaleate + H2O (R03968, EC 4.2.1.33). Catalysed by 3-isopropylmalate/(R)-2-methylmalate dehydratase large subunit: LS215_0289; 3-isopropylmalate/(R)-2-methylmalate dehydratase small subunit: LS215_0288. Then: (2R,3S)-3-Isopropylmalate <=> 2-Isopropylmaleate + H2O (R04001, EC 4.2.1.33). Catalysed by 3-isopropylmalate/(R)-2-methylmalate dehydratase large subunit: LS215_0289; 3-isopropylmalate/(R)-2-methylmalate dehydratase small subunit: LS215_0288.
3. (2R,3S)-3-Isopropylmalate => 4-Methyl-2-oxopentanoate. (2R,3S)-3-Isopropylmalate + NAD+ <=> (2S)-2-Isopropyl-3-oxosuccinate + NADH + H+ (R04426, EC 1.1.1.85). Catalysed by 3-isopropylmalate dehydrogenase: LS215_1512. Then: 4-Methyl-2-oxopentanoate + CO2 <=> (2S)-2-Isopropyl-3-oxosuccinate (R01652). Non-enzymatic.

Reaction sequence 2 (genes listed for only part of it):
1. Pyruvate => (S)-2-Acetolactate. (S)-2-Acetolactate + CO2 <=> 2 Pyruvate (R00226, EC 2.2.1.6). Catalysed by acetolactate synthase I/II/III large subunit: LS215_0427, LS215_1661, LS215_2313.
2. (S)-2-Acetolactate <=> 3-Hydroxy-3-methyl-2-oxobutanoic acid (R05071, EC 1.1.1.86). Catalysed by ketol-acid reductoisomerase: LS215_0667, LS215_1663.
3. 3-Hydroxy-3-methyl-2-oxobutanoic acid <=> (R)-2,3-Dihydroxy-3-methylbutanoate. (R)-2,3-Dihydroxy-3-methylbutanoate + NADP+ <=> 3-Hydroxy-3-methyl-2-oxobutanoic acid + NADPH + H+ (R04440, EC 1.1.1.86). Catalysed by ketol-acid reductoisomerase: LS215_0667, LS215_1663.
- Alternative to steps 2-3: (S)-2-Acetolactate => (R)-2,3-Dihydroxy-3-methylbutanoate. (R)-2,3-Dihydroxy-3-methylbutanoate + NADP+ <=> (S)-2-Acetolactate + NADPH + H+ (R04439, EC 1.1.1.86). Catalysed by ketol-acid reductoisomerase: LS215_0667, LS215_1663.
4. (R)-2,3-Dihydroxy-3-methylbutanoate => 3-Methyl-2-oxobutanoic acid. (R)-2,3-Dihydroxy-3-methylbutanoate <=> 3-Methyl-2-oxobutanoic acid + H2O (R04441, EC 4.2.1.9). Catalysed by dihydroxy-acid dehydratase: LS215_2424.
5. 3-Methyl-2-oxobutanoic acid => L-Valine. Reaction R01214. No gene is listed for this step.
6. New starting compound: 2-Oxobutanoate => (S)-2-Aceto-2-hydroxybutanoate. Pyruvate + 2-Oxobutanoate <=> (S)-2-Aceto-2-hydroxybutanoate + CO2 (R08648, EC 2.2.1.6). Catalysed by acetolactate synthase I/II/III large subunit: LS215_0427, LS215_1661, LS215_2313.
7. (S)-2-Aceto-2-hydroxybutanoate <=> (R)-3-Hydroxy-3-methyl-2-oxopentanoate (R05069, EC 1.1.1.86). Catalysed by ketol-acid reductoisomerase: LS215_0667, LS215_1663.
8. (R)-3-Hydroxy-3-methyl-2-oxopentanoate <=> (R)-2,3-Dihydroxy-3-methylpentanoate. (R)-2,3-Dihydroxy-3-methylpentanoate + NADP+ <=> (R)-3-Hydroxy-3-methyl-2-oxopentanoate + NADPH + H+ (R05068, EC 1.1.1.86). Catalysed by ketol-acid reductoisomerase: LS215_0667, LS215_1663.
9. (R)-2,3-Dihydroxy-3-methylpentanoate => (S)-3-Methyl-2-oxopentanoic acid. (R)-2,3-Dihydroxy-3-methylpentanoate <=> (S)-3-Methyl-2-oxopentanoic acid + H2O (R05070, EC 4.2.1.9). Catalysed by dihydroxy-acid dehydratase: LS215_2424.
10. (S)-3-Methyl-2-oxopentanoic acid => L-Isoleucine. Reaction R02199. No gene is listed for this step.

Reaction sequence 3 (genes listed for only part of it):
1. Pyruvate => (R)-2-Methylmalate. Reaction R07399. No gene is listed for this step.
2. (R)-2-Methylmalate => 2-Methylmaleate. (R)-2-Methylmalate <=> 2-Methylmaleate + H2O (R03896, EC 4.2.1.35). Catalysed by 3-isopropylmalate/(R)-2-methylmalate dehydratase large subunit: LS215_0289; 3-isopropylmalate/(R)-2-methylmalate dehydratase small subunit: LS215_0288.
3. 2-Methylmaleate => D-erythro-3-Methylmalate. 2-Methylmaleate + H2O <=> D-erythro-3-Methylmalate (R03898, EC 4.2.1.35). Catalysed by 3-isopropylmalate/(R)-2-methylmalate dehydratase large subunit: LS215_0289; 3-isopropylmalate/(R)-2-methylmalate dehydratase small subunit: LS215_0288.
4. D-erythro-3-Methylmalate => 2-Oxobutanoate. 2-Oxobutanoate + CO2 + NADH + H+ <=> D-erythro-3-Methylmalate + NAD+ (R00994, EC 1.1.1.85). Catalysed by 3-isopropylmalate dehydrogenase: LS215_1512.

Further reactions:
- L-Threonine => 2-Oxobutanoate. L-Threonine <=> 2-Oxobutanoate + Ammonia (R00996, EC 4.3.1.19). Catalysed by threonine dehydratase: LS215_2001.

Name of this pathway: Valine, leucine and isoleucine biosynthesis - Saccharolobus islandicus L.S.2.15
KEGG pathway sis00290
Class: Metabolism > Amino acid metabolism

Modules complete in this genome:
- Leucine biosynthesis, 2-oxoisovalerate => 2-oxoisocaproate (M00432)
